One subsystem of KBase model GCF_000180175.2, a genome-scale metabolic model of Plautia stali symbiont: 7 reactions and 4 genes.
The model file names no subsystems; reactions are grouped by the subsystem or pathway that their identifiers have in BiGG, VMH, KEGG or MetaCyc, so a group may be only a fragment of its pathway.

- NADP + 5-Methyltetrahydrofolate <=> NADPH + H+ + 5-10-Methylenetetrahydrofolate in the cytosol. 5-methyltetrahydrofolate:NADP+ oxidoreductase (EC 1.5.1.20), encoded by EO5_RS12260.
- NADP + 5-10-Methylenetetrahydrofolate <=> NADPH + 5-10-Methenyltetrahydrofolate in the cytosol. 5,10-methylenetetrahydrofolate:NADP+ oxidoreductase (EC 1.5.1.5), encoded by EO5_RS18760.
- H2O + 5-10-Methenyltetrahydrofolate <=> H+ + 10-Formyltetrahydrofolate in the cytosol. 5,10-Methenyltetrahydrofolate 5-hydrolase(decyclizing) (EC 3.5.4.9), encoded by EO5_RS18760.
- NAD + 5-Methyltetrahydrofolate <=> NADH + H+ + 5-10-Methylenetetrahydrofolate in the cytosol. 5-methyltetrahydrofolate:NAD+ oxidoreductase (EC 1.5.1.20), encoded by EO5_RS12260.
- ATP + 5-Formyltetrahydrofolate => ADP + Phosphate + 5-10-Methenyltetrahydrofolate in the cytosol. 5-Formyltetrahydrofolate cyclo-ligase (ADP-forming) (EC 6.3.3.2), encoded by EO5_RS15265.
- NADP + Tetrahydrofolate <=> NADPH + H+ + Dihydrofolate in the cytosol. 5,6,7,8-Tetrahydrofolate:NADP+ oxidoreductase (EC 1.5.1.3), encoded by EO5_RS17425.
- NADP + Dihydrofolate <=> NADPH + H+ + Folate in the cytosol. Dihydrofolate:NADP+ oxidoreductase (EC 1.5.1.3), encoded by EO5_RS17425.

Genes: EO5_RS12260, EO5_RS18760, EO5_RS15265, EO5_RS17425

Subsystem: One carbon pool by folate